Arginine and proline metabolism in Coprobacter secundus subsp. similis
Subsystem of 2751153.3 (emmamglass/ProbioticsAndWomensHealth), a genome-scale metabolic model of Coprobacter secundus subsp. similis. It holds 27 reactions and 25 genes.
The model file names no subsystems; reactions are grouped by the subsystem or pathway that their identifiers have in BiGG, VMH, KEGG or MetaCyc, so a group may be only a fragment of its pathway.
Identifiers like bfs:BF9343_0311 are KEGG genes, often of other species, which seem to stand in for this genome's matching genes.

1. N-acetyl-L-citrulline amidohydrolase, EC 3.5.1.16
   N-Acetyl-L-citrulline + H2O <=> Citrulline + Acetate  (cytosol)
   Genes: bfs:BF9343_0311

2. 2-N-acetyl-L-ornithine amidohydrolase, EC 3.5.1.14, 3.5.1.16
   N-Acetylornithine + H2O <=> Ornithine + Acetate  (cytosol)
   Genes: bfs:BF9343_0311

3. ARGINASE-RXN, EC 3.5.3.1
   L-Arginine + H2O <=> Ornithine + Urea  (cytosol)
   Genes: bcel:BcellWH2_04767

4. Creatinine amidohydrolase, EC 3.5.2.10
   Creatinine + H2O <=> Creatine  (cytosol)
   Genes: bcel:BcellWH2_00689

5. 4-Guanidinobutanamide amidohydrolase, EC 3.5.1.4
   4-Guanidinobutanamide + H2O => 4-Guanidinobutanoate + NH3  (cytosol)
   Genes: vei:Veis_0353 or lagg:B0E33_10030

6. Creatinine iminohydrolase, EC 3.5.4.1, 3.5.4.21
   H2O + H+ + Creatinine <=> N-Methylhydantoin + NH3  (cytosol)
   Genes: loki:Lokiarch_40350

7. 1-pyrroline-5-carboxylate reductase, EC 1.5.1.2
   L-Proline + NADP <=> 1-Pyrroline-5-carboxylate + NADPH + 2 H+  (cytosol)
   Genes: bvs:BARVI_09370

8. 1-pyrroline-5-carboxylate reductase, EC 1.5.1.2
   NAD + L-Proline <=> NADH + 2 H+ + 1-Pyrroline-5-carboxylate  (cytosol)
   Genes: bvs:BARVI_09370

9. HPROa, EC 1.5.1.2
   trans-4-Hydroxy-L-proline + NAD <=> 3-Hydroxy-L-1-pyrroline-5-carboxylate + NADH + 2 H+  (cytosol)
   Genes: bvs:BARVI_09370

10. L-hydroxyproline dehydrogenase (NADP), EC 1.5.1.2
   NADP + trans-4-Hydroxy-L-proline <=> NADPH + 2 H+ + 3-Hydroxy-L-1-pyrroline-5-carboxylate  (cytosol)
   Genes: bvs:BARVI_09370

11. N4-Acetylaminobutanal:NAD+ oxidoreductase, EC 1.2.1.3
   N4-Acetylaminobutanal + H2O + NAD <=> 4-Acetamidobutanoate + NADH + 2 H+  (cytosol)
   Genes: bvs:BARVI_02455

12. 4-Aminobutyraldehyde:NAD+ oxidoreductase, EC 1.2.1.3
   4-Aminobutanal + H2O + NADP <=> NADPH + 2 H+ + GABA  (cytosol)
   Genes: bvs:BARVI_02455

13. 1-pyrroline dehydrogenase, EC 1.2.1.-, 1.2.1.19, 1.2.1.3
   H2O + NAD + 4-Aminobutanal <=> NADH + 2 H+ + GABA  (cytosol)
   Genes: bvs:BARVI_02455

14. 2-N-acetyl-L-ornithine:2-oxoglutarate 5-aminotransferase, EC 2.6.1.11
   2-Oxoglutarate + N-Acetylornithine <=> 2-Acetamido-5-oxopentanoate + L-Glutamate  (cytosol)
   Genes: bvs:BARVI_09375

15. Amino-Acid N-Acetyltransferase, EC 2.3.1.1
   Acetyl-CoA + L-Glutamate => CoA + H+ + N-Acetyl-L-glutamate  (cytosol)
   Genes: dsy:DSY1415 or mca:MCA2084 or acp:A2cp1_1084

16. ACETYLGLUTKIN-RXN, EC 2.7.2.8
   ATP + N-Acetyl-L-glutamate <=> ADP + n-acetylglutamyl-phosphate  (cytosol)
   Genes: pdi:BDI_0488

17. N-Acetyl-G-Glutamyl-Phosphate Reductase, Irreversible, Mitochondrial, EC 1.2.1.38
   n-acetylglutamyl-phosphate + NADPH + H+ <=> NADP + Phosphate + 2-Acetamido-5-oxopentanoate  (cytosol)
   Genes: pdi:BDI_0068

18. ATP-L-glutamate 5-phosphotransferase, EC 2.7.2.11
   ATP + L-Glutamate <=> L-Glutamyl 5-phosphate + ADP  (cytosol)
   Genes: pdi:BDI_2256

19. Glutamate-5-Semialdehyde Dehydrogenase, Glyoxysome, EC 1.2.1.41
   NADPH + H+ + L-Glutamyl 5-phosphate => L-Glutamate5-semialdehyde + NADP + Phosphate  (cytosol)
   Genes: bvs:BARVI_08570

20. L-erythro-4-Hydroxyglutamate:2-oxoglutarate aminotransferase, EC 2.6.1.1, 2.6.1.23
   (2S,4R)-2-amino-4-hydroxypentanedioate + 2-Oxoglutarate <=> (2R)-2-hydroxy-4-oxopentanedioate + L-Glutamate  (cytosol)
   Genes: bvs:BARVI_01270 or bvs:BARVI_05900

21. carboxyspermidine carboxy-lyase (spermidine-forming), EC 4.1.1.-, 4.1.1.96
   (2S)-2-amino-5-[(3-aminopropyl)amino]pentanoate + H+ => Spermidine + CO2  (cytosol)
   Genes: pdi:BDI_0940

22. carboxynorspermidine carboxy-lyase (norspermidine-forming), EC 4.1.1.-, 4.1.1.96
   (2S)-2-amino-4-[(3-aminopropyl)amino]butanoate + H+ => Bis(3-aminopropyl)amine + CO2  (cytosol)
   Genes: pdi:BDI_0940

23. carbamoyl-phosphate:N2-succinyl-L-ornithine carbamoyltransferase, EC 2.1.3.11
   N2-Succinyl-L-ornithine + Carbamoylphosphate => N-Succinyl-L-citrulline + Phosphate + H+  (cytosol)
   Genes: bvs:BARVI_08565

24. ARGDC, EC 4.1.1.19
   L-Arginine + H+ <=> CO2 + Agmatine  (cytosol)
   Genes: bvs:BARVI_09100

25. AGMATINE-DEIMINASE-RXN, EC 3.5.3.12
   Agmatine + H2O => N-Carbamoylputrescine + NH3  (cytosol)
   Genes: bcae:A4V03_08555

26. N-Carbamoylputrescine amidohydrolase, EC 3.5.1.53
   N-Carbamoylputrescine + H2O + 2 H+ => CO2 + NH3 + Putrescine  (cytosol)
   Genes: bth:BT_0875

27. Acetyl-Coa:Putrescine N-Acetyltransferase, EC 2.3.1.57
   Putrescine + Acetyl-CoA => N-Acetylputrescine + CoA + H+  (cytosol)
   Genes: tfo:BFO_2131 or paek:D3873_00705

Genes: dsy:DSY1415, mca:MCA2084, acp:A2cp1_1084, pdi:BDI_2256, bvs:BARVI_08570, bfs:BF9343_0311, tfo:BFO_2131, paek:D3873_00705, bcel:BcellWH2_00689, vei:Veis_0353, lagg:B0E33_10030, bcae:A4V03_08555, bcel:BcellWH2_04767, loki:Lokiarch_40350, bvs:BARVI_09370, bth:BT_0875, bvs:BARVI_02455, bvs:BARVI_09375, pdi:BDI_0068, pdi:BDI_0940, bvs:BARVI_01270, bvs:BARVI_05900, bvs:BARVI_08565, pdi:BDI_0488, bvs:BARVI_09100